AGORA2 Clostridium clostridioforme 90A8: Transport, extracellular (part 2 of 4)
Organism: Clostridium clostridioforme 90A8
487 reactions and 300 genes.

122. Calcium transport via proton antiport, irreversible (CAt4i)
   calcium(2+) [extracellular space] + H+ [cytosol] => calcium(2+) [cytosol] + H+ [extracellular space]

123. Cob(1)alamin transport via ABC system (CBL1abc), EC 3.6.3.33
   ATP [cytosol] + Cob(I)alamin [extracellular space] + H2O [cytosol] => ADP [cytosol] + Cob(I)alamin [cytosol] + H+ [cytosol] + phosphate [cytosol]
   Genes: (HMPREF1090_RS10460 or HMPREF1090_RS21290) and (HMPREF1090_RS25990 or HMPREF1090_RS21280) and unknown gene and (HMPREF1090_RS25985 or HMPREF1090_RS21285)

124. Cob(II)alamin transport via ABC system (CBL2abc)
   ATP [cytosol] + Cob(II)alamin [extracellular space] + H2O [cytosol] => ADP [cytosol] + Cob(II)alamin [cytosol] + H+ [cytosol] + phosphate [cytosol]
   Genes: (HMPREF1090_RS25985 or HMPREF1090_RS21285) and (HMPREF1090_RS25990 or HMPREF1090_RS21280) and (HMPREF1090_RS10460 or HMPREF1090_RS21290)

125. Glucuronate transport in via proton symport Carbamazepine Glucuronide (CBZ_GLCt2)
   Carbamazepine Glucuronide [extracellular space] + H+ [extracellular space] => Carbamazepine Glucuronide [cytosol] + H+ [cytosol]

126. beta-glucuronidase reaction product export Carbamazepine (CBZte)
   Carbamazepine [cytosol] => Carbamazepine [extracellular space]

127. cadmium transport out via ABC system (CD2abc1), EC 3.6.3.3, 3.6.3.46
   ATP [cytosol] + Cadmium [cytosol] + H2O [cytosol] => ADP [cytosol] + Cadmium [extracellular space] + H+ [cytosol] + phosphate [cytosol]
   Genes: HMPREF1090_RS11635 or HMPREF1090_RS07215 or HMPREF1090_RS25195

128. Glucuronate transport in via proton symport CD6168 Glucuronide (CD6168_GLCt2)
   CD6168 Glucuronide [extracellular space] + H+ [extracellular space] => CD6168 Glucuronide [cytosol] + H+ [cytosol]

129. beta-glucuronidase reaction product export CD6168 (CD6168te)
   CD6168 [cytosol] => CD6168 [extracellular space]

130. cellobiose transport via PEPPyr PTS (CELBpts)
   cellobiose [extracellular space] + Phosphoenolpyruvate [cytosol] => 6-Phospho-beta-D-glucosyl-(1,4)-D-glucose [cytosol] + Pyruvate [cytosol]
   Genes: ((HMPREF1090_RS24105 or HMPREF1090_RS24110) and HMPREF1090_RS24095) or HMPREF1090_RS24100

131. L-cysteinylglycine transport via ABC system (CGLYabc)
   ATP [cytosol] + L-cysteinylglycine [extracellular space] + H2O [cytosol] => ADP [cytosol] + L-cysteinylglycine [cytosol] + H+ [cytosol] + phosphate [cytosol]
   Genes: (HMPREF1090_RS00960 or HMPREF1090_RS29180 or HMPREF1090_RS27430 or HMPREF1090_RS29280 or HMPREF1090_RS27520 or HMPREF1090_RS01020) or (HMPREF1090_RS00950 or HMPREF1090_RS27440) or (HMPREF1090_RS00955 or HMPREF1090_RS29275 or HMPREF1090_RS27425 or HMPREF1090_RS01015 or HMPREF1090_RS27515 or HMPREF1090_RS29175) or (HMPREF1090_RS16645 or HMPREF1090_RS01000) or (HMPREF1090_RS29285 or HMPREF1090_RS29160 or HMPREF1090_RS27525 or HMPREF1090_RS00965 or HMPREF1090_RS12680 or HMPREF1090_RS08505 or HMPREF1090_RS27420)

132. Glucuronate transport in via proton symport Chloramphenicol 3-Glucuronide (CHLPHNCL_GLCt2)
   Chloramphenicol 3-Glucuronide [extracellular space] + H+ [extracellular space] => Chloramphenicol 3-Glucuronide [cytosol] + H+ [cytosol]

133. choline transport via proton symport, reversible (CHLt2r)
   Choline [extracellular space] + H+ [extracellular space] <=> Choline [cytosol] + H+ [cytosol]

134. citrate transport in via proton symport (CITt2)
   Citrate [extracellular space] + H+ [extracellular space] => Citrate [cytosol] + H+ [cytosol]
   Genes: WP_002584525.1

135. Glucuronate transport in via proton symport Carboxycelecoxib Glucuronide (CLCXB_C_GLCt2)
   Carboxycelecoxib Glucuronide [extracellular space] + H+ [extracellular space] => Carboxycelecoxib Glucuronide [cytosol] + H+ [cytosol]

136. beta-glucuronidase reaction product export Carboxycelecoxib (CLCXB_Cte)
   Carboxycelecoxib [cytosol] => Carboxycelecoxib [extracellular space]

137. Glucuronate transport in via proton symport Celecoxib Glucuronide (CLCXB_GLCt2)
   Celecoxib Glucuronide [extracellular space] + H+ [extracellular space] => Celecoxib Glucuronide [cytosol] + H+ [cytosol]

138. beta-glucuronidase reaction product export Celecoxib (CLCXBte)
   Celecoxib [cytosol] => Celecoxib [extracellular space]

139. beta-glucuronidase reaction product export Clopidogrel Carboxylic Acid (CLOBI_Cte)
   Clopidogrel Carboxylic Acid [cytosol] => Clopidogrel Carboxylic Acid [extracellular space]

140. Glucuronate transport in via proton symport Clopidogrel Acyl-Beta-D-Glucuronide (CLOBI_GLCt2)
   Clopidogrel Acyl-Beta-D-Glucuronide [extracellular space] + H+ [extracellular space] => Clopidogrel Acyl-Beta-D-Glucuronide [cytosol] + H+ [cytosol]

141. CO2 Transporter via Diffusion (CO2t)
   CO2 [extracellular space] <=> CO2 [cytosol]

142. cobalt transport in/out via permease (no H+) (COBALTt5)
   Co2+ [cytosol] <=> Co2+ [extracellular space]
   Genes: HMPREF1090_RS01335

143. chromate transport out via proton antiport (CRO4t3)
   chromate [cytosol] + H+ [extracellular space] <=> chromate [extracellular space] + H+ [cytosol]
   Genes: HMPREF1090_RS27815

144. beta-glucuronidase reaction product export cerivastatin-M1 (CRVSM1te)
   cerivastatin-M1 [cytosol] => cerivastatin-M1 [extracellular space]

145. beta-glucuronidase reaction product export cerivastatin-M23 (CRVSM23te)
   cerivastatin-M23 [cytosol] => cerivastatin-M23 [extracellular space]

146. cytosine transport in via proton symport (CSNt2)
   cytosine [extracellular space] + H+ [extracellular space] => cytosine [cytosol] + H+ [cytosol]
   Genes: HMPREF1090_RS28930

147. Glucuronate transport in via proton symport cerivastatin-M1-glucuronide (CVM1GLUCt2)
   cerivastatin-M1-glucuronide [extracellular space] + H+ [extracellular space] => cerivastatin-M1-glucuronide [cytosol] + H+ [cytosol]

148. Glucuronate transport in via proton symport cerivastatin-M23-glucuronide (CVM23GLUCt2)
   cerivastatin-M23-glucuronide [extracellular space] + H+ [extracellular space] => cerivastatin-M23-glucuronide [cytosol] + H+ [cytosol]

149. Glucuronate transport in via proton symport Deaminated Amiodarone Glucuronide (M14) (DAA_GLCt2)
   Deaminated Amiodarone Glucuronide (M14) [extracellular space] + H+ [extracellular space] => Deaminated Amiodarone Glucuronide (M14) [cytosol] + H+ [cytosol]

150. beta-glucuronidase reaction product export Deaminated Amiodarone (M5) (DAAte)
   Deaminated Amiodarone (M5) [cytosol] => Deaminated Amiodarone (M5) [extracellular space]

151. Glucuronate transport in via proton symport Diclofenac Acyl Glucuronide (DCF_GLCt2)
   Diclofenac Acyl Glucuronide [extracellular space] + H+ [extracellular space] => Diclofenac Acyl Glucuronide [cytosol] + H+ [cytosol]

152. beta-glucuronidase reaction product export Diclofenac (DCFte)
   Diclofenac [cytosol] => Diclofenac [extracellular space]

153. Glucuronate transport in via proton symport Di-N-Desethylamiodarone Glucuronide Conjugate (DDEA_Glc) (DDEA_GLCt2)
   Di-N-Desethylamiodarone Glucuronide Conjugate (DDEA_Glc) [extracellular space] + H+ [extracellular space] => Di-N-Desethylamiodarone Glucuronide Conjugate (DDEA_Glc) [cytosol] + H+ [cytosol]

154. beta-glucuronidase reaction product export Di-N-Desethylamiodarone (DDEA) (DDEAte)
   Di-N-Desethylamiodarone (DDEA) [cytosol] => Di-N-Desethylamiodarone (DDEA) [extracellular space]

155. 2-dehydro-3-deoxy-D-gluconate transport via proton symport, reversible (DDGLCNt2r)
   2-Dehydro-3-deoxy-D-gluconate [extracellular space] + H+ [extracellular space] <=> 2-Dehydro-3-deoxy-D-gluconate [cytosol] + H+ [cytosol]
   Genes: HMPREF1090_RS01205 or HMPREF1090_RS15600 or HMPREF1090_RS07140 or HMPREF1090_RS00920

156. Glucuronate transport in via proton symport Desmethylastemozole Glucuronide (DES_ASTZL_GLCt2)
   Desmethylastemozole Glucuronide [extracellular space] + H+ [extracellular space] => Desmethylastemozole Glucuronide [cytosol] + H+ [cytosol]

157. beta-glucuronidase reaction product export Desmethylastemizole (DES_ASTZLte)
   Desmethylastemizole [cytosol] => Desmethylastemizole [extracellular space]

158. Dextrin uptake via ABC transporter (DEXTRINabc)
   ATP [cytosol] + Dextrin [extracellular space] + H2O [cytosol] => ADP [cytosol] + Dextrin [cytosol] + H+ [cytosol] + phosphate [cytosol]

159. Gemcitabine (2,2-difluorodeoxycytidine) Purine nucleoside ABC transporter (DFDCYTDabc)
   ATP [cytosol] + Gemcitabine [extracellular space] + H2O [cytosol] => ADP [cytosol] + Gemcitabine [cytosol] + H+ [cytosol] + phosphate [cytosol]

160. 2,2-Difluorodeoxyuridine export (DFDURIte)
   2,2-Difluorodeoxyuridine [cytosol] => 2,2-Difluorodeoxyuridine [extracellular space]

161. Glucuronate transport in via proton symport Digoxin 16-Glucuronide (DIGOXIN_GLCt2)
   Digoxin 16-Glucuronide [extracellular space] + H+ [extracellular space] => Digoxin 16-Glucuronide [cytosol] + H+ [cytosol]

162. beta-glucuronidase reaction product export Digoxin (DIGOXINte)
   Digoxin [cytosol] => Digoxin [extracellular space]

163. Glucuronate transport in via proton symport Deleobuvir Glucuronide (DLB_GLCt2)
   Deleobuvir Glucuronide [extracellular space] + H+ [extracellular space] => Deleobuvir Glucuronide [cytosol] + H+ [cytosol]

164. beta-glucuronidase reaction product export Deleobuvir (DLBte)
   Deleobuvir [cytosol] => Deleobuvir [extracellular space]

165. beta-glucuronidase reaction product export 5-O-Desmethyl Donepezil (DNPZ_5DESte)
   5-O-Desmethyl Donepezil [cytosol] => 5-O-Desmethyl Donepezil [extracellular space]

166. beta-glucuronidase reaction product export 6-O-Desmethyldonepezil (DNPZ_6DESte)
   6-O-Desmethyldonepezil [cytosol] => 6-O-Desmethyldonepezil [extracellular space]

167. Glucuronate transport in via proton symport Donepezil Metabolite M11 (DNPZ_M11t2)
   Donepezil Metabolite M11 [extracellular space] + H+ [extracellular space] => Donepezil Metabolite M11 [cytosol] + H+ [cytosol]

168. Glucuronate transport in via proton symport Donepezil Metabolite M12 (DNPZ_M12t2)
   Donepezil Metabolite M12 [extracellular space] + H+ [extracellular space] => Donepezil Metabolite M12 [cytosol] + H+ [cytosol]

169. Glucuronate transport in via proton symport Donepezil Metabolite M13 (DNPZ_M13t2)
   Donepezil Metabolite M13 [extracellular space] + H+ [extracellular space] => Donepezil Metabolite M13 [cytosol] + H+ [cytosol]

170. Glucuronate transport in via proton symport Donepezil Metabolite M14 (DNPZ_M14t2)
   Donepezil Metabolite M14 [extracellular space] + H+ [extracellular space] => Donepezil Metabolite M14 [cytosol] + H+ [cytosol]

171. beta-glucuronidase reaction product export Donepezil Metabolite M9 (DNPZ_M9te)
   Donepezil Metabolite M9 [cytosol] => Donepezil Metabolite M9 [extracellular space]

172. Glucuronate transport in via proton symport Etravarine Dihydroxylated Glucuronide (DOH_ETR_GLCt2)
   Etravarine Dihydroxylated Glucuronide [extracellular space] + H+ [extracellular space] => Etravarine Dihydroxylated Glucuronide [cytosol] + H+ [cytosol]

173. beta-glucuronidase reaction product export Etravarine Dihydroxylated (M4  M5  M6) (DOH_ETRte)
   Etravarine Dihydroxylated (M4, M5, M6) [cytosol] => Etravarine Dihydroxylated (M4, M5, M6) [extracellular space]

174. Glucuronate transport in via proton symport Dihydroxyvoriconazole Glucuronide (DOH_VCZ_GLCt2)
   Dihydroxyvoriconazole Glucuronide [extracellular space] + H+ [extracellular space] => Dihydroxyvoriconazole Glucuronide [cytosol] + H+ [cytosol]

175. beta-glucuronidase reaction product export Dihydroxyvoriconazole (DOH_VCZte)
   Dihydroxyvoriconazole [cytosol] => Dihydroxyvoriconazole [extracellular space]

176. Deoxyribose transport via ABC system (DRIBabc)
   ATP [cytosol] + 2-deoxy-D-ribose [extracellular space] + H2O [cytosol] => ADP [cytosol] + 2-deoxy-D-ribose [cytosol] + H+ [cytosol] + phosphate [cytosol]
   Genes: (HMPREF1090_RS26955 or HMPREF1090_RS17210) and (HMPREF1090_RS07980 or HMPREF1090_RS16805 or HMPREF1090_RS01125 or HMPREF1090_RS12350 or HMPREF1090_RS20410 or HMPREF1090_RS06585 or HMPREF1090_RS23130 or HMPREF1090_RS13020 or HMPREF1090_RS17205 or HMPREF1090_RS28805 or HMPREF1090_RS04050 or HMPREF1090_RS11665 or HMPREF1090_RS22880 or HMPREF1090_RS00545 or HMPREF1090_RS16385 or HMPREF1090_RS26960 or HMPREF1090_RS01505 or HMPREF1090_RS28025 or HMPREF1090_RS20715 or HMPREF1090_RS15570) and (HMPREF1090_RS16405 or HMPREF1090_RS07975 or HMPREF1090_RS20725 or HMPREF1090_RS20710 or HMPREF1090_RS17195 or HMPREF1090_RS12360 or HMPREF1090_RS26970) and (HMPREF1090_RS16800 or HMPREF1090_RS28905 or HMPREF1090_RS20720 or HMPREF1090_RS01130 or HMPREF1090_RS11525 or HMPREF1090_RS01510 or HMPREF1090_RS12355 or HMPREF1090_RS26965 or HMPREF1090_RS22875 or HMPREF1090_RS03550 or HMPREF1090_RS28030 or HMPREF1090_RS04055 or HMPREF1090_RS11670 or HMPREF1090_RS16410 or HMPREF1090_RS00550 or HMPREF1090_RS17200)

177. Glucuronate transport in via proton symport Dextrorphan O-Glucuronide (DXO_GLCt2)
   Dextrorphan O-Glucuronide [extracellular space] + H+ [extracellular space] => Dextrorphan O-Glucuronide [cytosol] + H+ [cytosol]

178. beta-glucuronidase reaction product export Dextrorphan (DXOte)
   Dextrorphan [cytosol] => Dextrorphan [extracellular space]

179. D-Lactate Transport via Proton Symport (D_LACt2)
   H+ [extracellular space] + D-lactate [extracellular space] <=> H+ [cytosol] + D-lactate [cytosol]

180. Glucuronate transport in via proton symport Efavirenz Glucuronide (EFV_GLCt2)
   Efavirenz Glucuronide [extracellular space] + H+ [extracellular space] => Efavirenz Glucuronide [cytosol] + H+ [cytosol]

181. beta-glucuronidase reaction product export Efavirenz (EFVte)
   Efavirenz [cytosol] => Efavirenz [extracellular space]

182. Glucuronate transport in via proton symport Eltrombopag Glucuronide (M2) (ELTR_GLCt2)
   Eltrombopag Glucuronide (M2) [extracellular space] + H+ [extracellular space] => Eltrombopag Glucuronide (M2) [cytosol] + H+ [cytosol]

183. Glucuronate transport in via proton symport Eltrombopag M3 (Glucuronide Conjugate) (ELTR_M3t2)
   Eltrombopag M3 (Glucuronide Conjugate) [extracellular space] + H+ [extracellular space] => Eltrombopag M3 (Glucuronide Conjugate) [cytosol] + H+ [cytosol]

184. Glucuronate transport in via proton symport Eltrombopag M4 (Glucuronide Conjugate) (ELTR_M4t2)
   Eltrombopag M4 (Glucuronide Conjugate) [extracellular space] + H+ [extracellular space] => Eltrombopag M4 (Glucuronide Conjugate) [cytosol] + H+ [cytosol]

185. beta-glucuronidase reaction product export Eltrombopag (ELTRte)
   Eltrombopag [cytosol] => Eltrombopag [extracellular space]

186. beta-glucuronidase reaction product export estradiol (ESTRADIOLte)
   Estradiol c [cytosol] => Estradiol c [extracellular space]

187. beta-glucuronidase reaction product export estriol (ESTRIOLte)
   Estriol c [cytosol] => Estriol c [extracellular space]

188. beta-glucuronidase reaction product export estrone (ESTRONEt)
   Estrone cytosol [cytosol] => Estrone cytosol [extracellular space]

189. ethanesulfonate transport via ABC system (ETHSO3abc)
   ATP [cytosol] + ethanesulfonate [extracellular space] + H2O [cytosol] => ADP [cytosol] + ethanesulfonate [cytosol] + H+ [cytosol] + phosphate [cytosol]
   Genes: HMPREF1090_RS16660 and HMPREF1090_RS23445 and HMPREF1090_RS23440

190. ethanol reversible transport via proton symport (ETOHt2r)
   Ethanol [extracellular space] + H+ [extracellular space] <=> Ethanol [cytosol] + H+ [cytosol]

191. Glucuronate transport in via proton symport Ezetimibe Glucuronide (EZTMB_GLCt2)
   Ezetimibe Glucuronide [extracellular space] + H+ [extracellular space] => Ezetimibe Glucuronide [cytosol] + H+ [cytosol]

192. beta-glucuronidase reaction product export Ezetimibe (EZTMBte)
   Ezetimibe [cytosol] => Ezetimibe [extracellular space]

193. iron (II) transport via ABC system (FE2abc)
   ATP [cytosol] + Fe2+ [extracellular space] + H2O [cytosol] => ADP [cytosol] + Fe2+ [cytosol] + H+ [cytosol] + phosphate [cytosol]
   Genes: HMPREF1090_RS07200 or WP_002583979.1 or HMPREF1090_RS17705

194. iron (III) transport via ABC system (FE3abc), EC 3.6.3.30
   ATP [cytosol] + Fe3+ [extracellular space] + H2O [cytosol] => ADP [cytosol] + Fe3+ [cytosol] + H+ [cytosol] + phosphate [cytosol]

195. iron (III) dicitrate transport via ABC system (FEDCabc)
   ATP [cytosol] + 2 Citrate [extracellular space] + Fe3+ [extracellular space] + H2O [cytosol] => ADP [cytosol] + 2 Citrate [cytosol] + Fe3+ [cytosol] + H+ [cytosol] + phosphate [cytosol]
   Genes: HMPREF1090_RS26675

196. formate transport via diffusion (FORt)
   Formate [extracellular space] <=> Formate [cytosol]

197. D-fructose transport via PEP:Pyr PTS (FRUpts)
   D-Fructose [extracellular space] + Phosphoenolpyruvate [cytosol] => D-Fructose 1-phosphate [cytosol] + Pyruvate [cytosol]
   Genes: unknown gene and HMPREF1090_RS25545 and (HMPREF1090_RS27845 or HMPREF1090_RS04805 or HMPREF1090_RS27835) and (HMPREF1090_RS27830 or HMPREF1090_RS26410 or HMPREF1090_RS04805 or HMPREF1090_RS27835) and (HMPREF1090_RS27835 or HMPREF1090_RS04805)

198. fumarate reversible transport via symport (FUMt2r)
   Fumarate [extracellular space] + H+ [extracellular space] <=> Fumarate [cytosol] + H+ [cytosol]
   Genes: HMPREF1090_RS08315 or HMPREF1090_RS20620 or HMPREF1090_RS27260 or HMPREF1090_RS16265 or HMPREF1090_RS11245 or HMPREF1090_RS26185 or HMPREF1090_RS05610 or HMPREF1090_RS11950 or HMPREF1090_RS12895 or HMPREF1090_RS08345 or HMPREF1090_RS14020 or HMPREF1090_RS11970 or HMPREF1090_RS17345 or HMPREF1090_RS09235 or HMPREF1090_RS27285 or HMPREF1090_RS09435 or HMPREF1090_RS08910 or HMPREF1090_RS22475 or HMPREF1090_RS11330 or HMPREF1090_RS20915 or HMPREF1090_RS12820 or HMPREF1090_RS16570 or HMPREF1090_RS08330

199. Glucuronate transport in via proton symport fluvstatin-glucuronide (FVSGLUCt2)
   fluvstatin-glucuronide [extracellular space] + H+ [extracellular space] => fluvstatin-glucuronide [cytosol] + H+ [cytosol]

200. Glucuronate transport in via proton symport des-isopropyl-dihydro-fluvastatin-tetranor-glucuronide (FVSTETGLUt2)
   des-isopropyl-dihydro-fluvastatin-tetranor-glucuronide [extracellular space] + H+ [extracellular space] => des-isopropyl-dihydro-fluvastatin-tetranor-glucuronide [cytosol] + H+ [cytosol]

201. beta-glucuronidase reaction product export des-isopropyl-dihydro-fluvastatin-tetranor (FVSTETte)
   des-isopropyl-dihydro-fluvastatin-tetranor [cytosol] => des-isopropyl-dihydro-fluvastatin-tetranor [extracellular space]

202. beta-glucuronidase reaction product export fluvastatin (FVSte)
   fluvastatin [cytosol] => fluvastatin [extracellular space]

203. Galactitol transport via PEP:Pyr PTS (GALTpts)
   galactitol [extracellular space] + Phosphoenolpyruvate [cytosol] => Galactitol 1-phosphate [cytosol] + Pyruvate [cytosol]
   Genes: HMPREF1090_RS28665 and HMPREF1090_RS28670 and unknown gene and HMPREF1090_RS25545 and unknown gene

204. D-galactose transport via ABC system (GALabc), EC 3.6.3.17
   ATP [cytosol] + D-Galactose [extracellular space] + H2O [cytosol] => ADP [cytosol] + D-Galactose [cytosol] + H+ [cytosol] + phosphate [cytosol]
   Genes: (HMPREF1090_RS25020 or HMPREF1090_RS23610 or HMPREF1090_RS15065) and (HMPREF1090_RS23605 or HMPREF1090_RS15070 or HMPREF1090_RS25015) and (HMPREF1090_RS15060 or HMPREF1090_RS25025 or HMPREF1090_RS23620)

205. Galactose Transport (Uniport) (GALt1r)
   D-Galactose [extracellular space] <=> D-Galactose [cytosol]

206. D-glucosamine transport via PEP:Pyr PTS (GAMpts)
   D-Glucosamine [extracellular space] + Phosphoenolpyruvate [cytosol] => D-Glucosamine 6-phosphate [cytosol] + Pyruvate [cytosol]
   Genes: HMPREF1090_RS25545 and unknown gene

207. Glucuronate transport in via proton symport glucuronide-conjugate of 3-methoxy-acetaminophen (GLC3MEACPt2)
   glucuronide-conjugate of 3-methoxy-acetaminophen [extracellular space] + H+ [extracellular space] => glucuronide-conjugate of 3-methoxy-acetaminophen [cytosol] + H+ [cytosol]

208. glucuronate transport in via proton symport (GLCURt2r)
   D-glucuronate [extracellular space] + H+ [extracellular space] <=> D-glucuronate [cytosol] + H+ [cytosol]

209. D-glucose transport via ABC system (GLCabc), EC 3.6.3.17
   ATP [cytosol] + D-glucose [extracellular space] + H2O [cytosol] => ADP [cytosol] + D-glucose [cytosol] + H+ [cytosol] + phosphate [cytosol]
   Genes: (HMPREF1090_RS17825 and (HMPREF1090_RS00580 or HMPREF1090_RS14265 or HMPREF1090_RS17830 or HMPREF1090_RS01550) and HMPREF1090_RS01545) or (HMPREF1090_RS26615 or HMPREF1090_RS06725)

210. D-glucose transport via PEP:Pyr PTS (GLCpts)
   D-glucose [extracellular space] + Phosphoenolpyruvate [cytosol] => D-Glucose 6-phosphate [cytosol] + Pyruvate [cytosol]
   Genes: unknown genes and HMPREF1090_RS25545 and unknown gene) or (HMPREF1090_RS04670 and HMPREF1090_RS04670)

211. Glucuronate transport in via proton symport Galantamine Glucuronide (GLTMN_GLCt2)
   Galantamine Glucuronide [extracellular space] + H+ [extracellular space] => Galantamine Glucuronide [cytosol] + H+ [cytosol]

212. beta-glucuronidase reaction product export Galantamine (GLTMNte)
   Galantamine [cytosol] => Galantamine [extracellular space]

213. L-glutamate transport via ABC system (GLUabc), EC 3.6.3.21
   ATP [cytosol] + L-glutamate [extracellular space] + H2O [cytosol] => ADP [cytosol] + L-glutamate [cytosol] + H+ [cytosol] + phosphate [cytosol]
   Genes: HMPREF1090_RS29200

214. L-glutamate transport via proton symport, reversible (GLUt2r)
   L-glutamate [extracellular space] + H+ [extracellular space] <=> L-glutamate [cytosol] + H+ [cytosol]
   Genes: HMPREF1090_RS01055 or HMPREF1090_RS13180 or HMPREF1090_RS12910

215. Na+/glutamate symport (reversible) (GLUt4r)
   L-glutamate [extracellular space] + Sodium [extracellular space] <=> L-glutamate [cytosol] + Sodium [cytosol]
   Genes: HMPREF1090_RS12910 or HMPREF1090_RS13180 or HMPREF1090_RS01055 or HMPREF1090_RS27080

216. Glycyl-L-asparagine transport via ABC system (GLYASNabc)
   ATP [cytosol] + Glycyl-L-asparagine [extracellular space] + H2O [cytosol] => ADP [cytosol] + Glycyl-L-asparagine [cytosol] + H+ [cytosol] + phosphate [cytosol]
   Genes: (HMPREF1090_RS29280 or HMPREF1090_RS27520 or HMPREF1090_RS01020 or HMPREF1090_RS27430 or HMPREF1090_RS29180 or HMPREF1090_RS00960) or (HMPREF1090_RS27440 or HMPREF1090_RS00950) or (HMPREF1090_RS00955 or HMPREF1090_RS29175 or HMPREF1090_RS27515 or HMPREF1090_RS27425 or HMPREF1090_RS29275 or HMPREF1090_RS01015) or (HMPREF1090_RS16645 or HMPREF1090_RS01000) or (HMPREF1090_RS29160 or HMPREF1090_RS29285 or HMPREF1090_RS27525 or HMPREF1090_RS00965 or HMPREF1090_RS12680 or HMPREF1090_RS27420 or HMPREF1090_RS08505)

217. Glycyl-L-aspartate transport via ABC system (GLYASPabc)
   ATP [cytosol] + Glycyl-L-aspartate [extracellular space] + H2O [cytosol] => ADP [cytosol] + Glycyl-L-aspartate [cytosol] + H+ [cytosol] + phosphate [cytosol]
   Genes: (HMPREF1090_RS00960 or HMPREF1090_RS29180 or HMPREF1090_RS27430 or HMPREF1090_RS27520 or HMPREF1090_RS29280 or HMPREF1090_RS01020) or (HMPREF1090_RS00950 or HMPREF1090_RS27440) or (HMPREF1090_RS00955 or HMPREF1090_RS27515 or HMPREF1090_RS29175 or HMPREF1090_RS27425 or HMPREF1090_RS29275 or HMPREF1090_RS01015) or (HMPREF1090_RS16645 or HMPREF1090_RS01000) or (HMPREF1090_RS29160 or HMPREF1090_RS29285 or HMPREF1090_RS27525 or HMPREF1090_RS00965 or HMPREF1090_RS12680 or HMPREF1090_RS27420 or HMPREF1090_RS08505)

218. Glycine betaine transport via proton symport, reversible (GLYBt2r)
   glycine betaine [extracellular space] + H+ [extracellular space] <=> glycine betaine [cytosol] + H+ [cytosol]
   Genes: HMPREF1090_RS07655 or HMPREF1090_RS28065

219. sn-Glycerol 3-phosphate transport via ABC system (GLYC3Pabc), EC 3.6.3.20
   ATP [cytosol] + Glycerol 3-phosphate [extracellular space] + H2O [cytosol] => ADP [cytosol] + Glycerol 3-phosphate [cytosol] + H+ [cytosol] + phosphate [cytosol]
   Genes: (HMPREF1090_RS21515 or HMPREF1090_RS12735 or HMPREF1090_RS00575 or HMPREF1090_RS28965 or HMPREF1090_RS14270 or HMPREF1090_RS26600 or HMPREF1090_RS14975) or HMPREF1090_RS26605 or (HMPREF1090_RS14960 or HMPREF1090_RS26610)

220. Gly-Cys ABC transporter (GLYCYSabc)
   ATP [cytosol] + Gly-Cys [extracellular space] + H2O [cytosol] => ADP [cytosol] + Gly-Cys [cytosol] + H+ [cytosol] + phosphate [cytosol]
   Genes: (HMPREF1090_RS27520 or HMPREF1090_RS29280 or HMPREF1090_RS01020 or HMPREF1090_RS27430 or HMPREF1090_RS00960 or HMPREF1090_RS29180) or (HMPREF1090_RS00950 or HMPREF1090_RS27440) or (HMPREF1090_RS29275 or HMPREF1090_RS01015 or HMPREF1090_RS27425 or HMPREF1090_RS27515 or HMPREF1090_RS29175 or HMPREF1090_RS00955) or (HMPREF1090_RS01000 or HMPREF1090_RS16645) or (HMPREF1090_RS27420 or HMPREF1090_RS08505 or HMPREF1090_RS12680 or HMPREF1090_RS00965 or HMPREF1090_RS29285 or HMPREF1090_RS29160 or HMPREF1090_RS27525)

221. Glycerol Transport via Channel (GLYCt)
   Glycerol [cytosol] <=> Glycerol [extracellular space]
   Genes: HMPREF1090_RS13405

222. Glycyl-L-glutamine transport via ABC system (GLYGLNabc)
   ATP [cytosol] + Glycyl-L-glutamine [extracellular space] + H2O [cytosol] => ADP [cytosol] + Glycyl-L-glutamine [cytosol] + H+ [cytosol] + phosphate [cytosol]
   Genes: (HMPREF1090_RS29280 or HMPREF1090_RS27520 or HMPREF1090_RS01020 or HMPREF1090_RS00960 or HMPREF1090_RS29180 or HMPREF1090_RS27430) or (HMPREF1090_RS00950 or HMPREF1090_RS27440) or (HMPREF1090_RS00955 or HMPREF1090_RS27515 or HMPREF1090_RS29175 or HMPREF1090_RS01015 or HMPREF1090_RS29275 or HMPREF1090_RS27425) or (HMPREF1090_RS16645 or HMPREF1090_RS01000) or (HMPREF1090_RS27420 or HMPREF1090_RS08505 or HMPREF1090_RS29285 or HMPREF1090_RS29160 or HMPREF1090_RS27525 or HMPREF1090_RS00965 or HMPREF1090_RS12680)

223. Glycyl-L-glutamate transport via ABC system (GLYGLUabc)
   ATP [cytosol] + Glycyl-L-glutamate [extracellular space] + H2O [cytosol] => ADP [cytosol] + Glycyl-L-glutamate [cytosol] + H+ [cytosol] + phosphate [cytosol]
   Genes: (HMPREF1090_RS01020 or HMPREF1090_RS29280 or HMPREF1090_RS27520 or HMPREF1090_RS27430 or HMPREF1090_RS29180 or HMPREF1090_RS00960) or (HMPREF1090_RS00950 or HMPREF1090_RS27440) or (HMPREF1090_RS29175 or HMPREF1090_RS27515 or HMPREF1090_RS29275 or HMPREF1090_RS01015 or HMPREF1090_RS27425 or HMPREF1090_RS00955) or (HMPREF1090_RS01000 or HMPREF1090_RS16645) or (HMPREF1090_RS29160 or HMPREF1090_RS29285 or HMPREF1090_RS27525 or HMPREF1090_RS12680 or HMPREF1090_RS00965 or HMPREF1090_RS27420 or HMPREF1090_RS08505)

224. Transport of Glycylleucine by the Apical Pept1 Amino Acid Transporters (GLYLEUPEPT1tc)
   Glycylleucine [extracellular space] + H+ [extracellular space] => Glycylleucine [cytosol] + H+ [cytosol]
   Genes: (HMPREF1090_RS29180 or HMPREF1090_RS00960 or HMPREF1090_RS27430 or HMPREF1090_RS27520 or HMPREF1090_RS29280 or HMPREF1090_RS01020) or (HMPREF1090_RS00950 or HMPREF1090_RS27440) or (HMPREF1090_RS00955 or HMPREF1090_RS29175 or HMPREF1090_RS27515 or HMPREF1090_RS01015 or HMPREF1090_RS29275 or HMPREF1090_RS27425) or (HMPREF1090_RS16645 or HMPREF1090_RS01000) or (HMPREF1090_RS08505 or HMPREF1090_RS27420 or HMPREF1090_RS12680 or HMPREF1090_RS00965 or HMPREF1090_RS29160 or HMPREF1090_RS29285 or HMPREF1090_RS27525)

225. Glycyl-L-methionine transport via ABC system (GLYMETabc)
   ATP [cytosol] + Glycyl-L-methionine [extracellular space] + H2O [cytosol] => ADP [cytosol] + Glycyl-L-methionine [cytosol] + H+ [cytosol] + phosphate [cytosol]
   Genes: (HMPREF1090_RS00960 or HMPREF1090_RS29180 or HMPREF1090_RS27430 or HMPREF1090_RS29280 or HMPREF1090_RS27520 or HMPREF1090_RS01020) or (HMPREF1090_RS27440 or HMPREF1090_RS00950) or (HMPREF1090_RS27515 or HMPREF1090_RS29175 or HMPREF1090_RS29275 or HMPREF1090_RS01015 or HMPREF1090_RS27425 or HMPREF1090_RS00955) or (HMPREF1090_RS16645 or HMPREF1090_RS01000) or (HMPREF1090_RS08505 or HMPREF1090_RS27420 or HMPREF1090_RS12680 or HMPREF1090_RS00965 or HMPREF1090_RS29285 or HMPREF1090_RS27525 or HMPREF1090_RS29160)

226. Glycyl-L-phenylalanine transport via ABC system (GLYPHEabc)
   ATP [cytosol] + Glycylphenylalanine [extracellular space] + H2O [cytosol] => ADP [cytosol] + Glycylphenylalanine [cytosol] + H+ [cytosol] + phosphate [cytosol]
   Genes: (HMPREF1090_RS01020 or HMPREF1090_RS29280 or HMPREF1090_RS27520 or HMPREF1090_RS27430 or HMPREF1090_RS29180 or HMPREF1090_RS00960) or (HMPREF1090_RS00950 or HMPREF1090_RS27440) or (HMPREF1090_RS29175 or HMPREF1090_RS27515 or HMPREF1090_RS01015 or HMPREF1090_RS29275 or HMPREF1090_RS27425 or HMPREF1090_RS00955) or (HMPREF1090_RS01000 or HMPREF1090_RS16645) or (HMPREF1090_RS27525 or HMPREF1090_RS29285 or HMPREF1090_RS29160 or HMPREF1090_RS00965 or HMPREF1090_RS12680 or HMPREF1090_RS08505 or HMPREF1090_RS27420)

227. Glycyl-L-proline transport via ABC system (GLYPROabc)
   ATP [cytosol] + Glycylproline [extracellular space] + H2O [cytosol] => ADP [cytosol] + Glycylproline [cytosol] + H+ [cytosol] + phosphate [cytosol]
   Genes: (HMPREF1090_RS29280 or HMPREF1090_RS01020 or HMPREF1090_RS27520 or HMPREF1090_RS27430 or HMPREF1090_RS29180 or HMPREF1090_RS00960) or (HMPREF1090_RS00950 or HMPREF1090_RS27440) or (HMPREF1090_RS27515 or HMPREF1090_RS29175 or HMPREF1090_RS01015 or HMPREF1090_RS29275 or HMPREF1090_RS27425 or HMPREF1090_RS00955) or (HMPREF1090_RS01000 or HMPREF1090_RS16645) or (HMPREF1090_RS27420 or HMPREF1090_RS08505 or HMPREF1090_RS12680 or HMPREF1090_RS00965 or HMPREF1090_RS29160 or HMPREF1090_RS29285 or HMPREF1090_RS27525)

228. Glycyl-L-tyrosine transport via ABC system (GLYTYRabc)
   ATP [cytosol] + Glycyl-L-tyrosine [extracellular space] + H2O [cytosol] => ADP [cytosol] + Glycyl-L-tyrosine [cytosol] + H+ [cytosol] + phosphate [cytosol]
   Genes: (HMPREF1090_RS27520 or HMPREF1090_RS29280 or HMPREF1090_RS01020 or HMPREF1090_RS00960 or HMPREF1090_RS29180 or HMPREF1090_RS27430) or (HMPREF1090_RS27440 or HMPREF1090_RS00950) or (HMPREF1090_RS00955 or HMPREF1090_RS27425 or HMPREF1090_RS29275 or HMPREF1090_RS01015 or HMPREF1090_RS29175 or HMPREF1090_RS27515) or (HMPREF1090_RS16645 or HMPREF1090_RS01000) or (HMPREF1090_RS08505 or HMPREF1090_RS27420 or HMPREF1090_RS00965 or HMPREF1090_RS12680 or HMPREF1090_RS29285 or HMPREF1090_RS29160 or HMPREF1090_RS27525)